Path2Models BMID000000141026: Terpenoid backbone biosynthesis
Organism: Methylococcus capsulatus (strain ATCC 33009 / NCIMB 11132 / Bath)
15 reactions and 11 genes.
The model assigns no subsystems; reactions are grouped by the KEGG pathway of their KEGG reaction, so a group may be only a fragment of its pathway. Arrows are two-way because the pipeline did not curate directions.

- H(+) + pyruvate + D-glyceraldehyde 3-phosphate <-> CO(2) + 1-deoxy-D-xylulose 5-phosphate(2-) in the intracellular. 1-Deoxy-D-xylulose-5-phosphate pyruvate-lyase (carboxylating) (EC 2.2.1.7), encoded by dxs [MCA0817].
- H(+) + NADPH + 1-deoxy-D-xylulose 5-phosphate(2-) <-> 2-C-methyl-D-erythritol 4-phosphate(2-) + NADP(+) in the intracellular. 1-Deoxy-D-xylulose-5-phosphate isomeroreductase (EC 1.1.1.267), encoded by ispC [MCA0573].
- H(+) + diphosphate(3-) + 4-CDP-2-C-methyl-D-erythritol(2-) <-> H(+) + 2-C-methyl-D-erythritol 4-phosphate(2-) + CTP(3-) in the intracellular. CTP: 2-C-Methyl-D-erythritol 4-phosphate cytidylyltransferase (EC 2.7.7.60), encoded by ispD [MCA2517].
- Dimethylallyl diphosphate + H2O + NADP(+) <-> H(+) + NADPH + 1-hydroxy-2-methyl-2-(E)-butenyl 4-diphosphate in the intracellular. dimethyallyl diphosphate:NADP+ oxidoreductase (EC 1.17.1.2), encoded by ispH [MCA1815].
- H(+) + 2-C-methyl-D-erythritol 2,4-cyclic diphosphate(2-) + 2 reduced ferredoxin <-> 2 oxidized ferredoxin + H2O + 1-hydroxy-2-methyl-2-(E)-butenyl 4-diphosphate in the intracellular. (E)-4-hydroxy-3-methylbut-2-en-1-yl-diphosphate:oxidized ferredoxin oxidoreductase (hydrating) (EC 1.17.7.1), encoded by ispG [MCA2483].
- Dimethylallyl diphosphate + H2O + NAD(+) <-> H(+) + NADH(2-) + 1-hydroxy-2-methyl-2-(E)-butenyl 4-diphosphate in the intracellular. R08210 (EC 1.17.1.2), encoded by ispH [MCA1815].
- H2O + NADP(+) + Isopentenyl diphosphate <-> H(+) + NADPH + 1-hydroxy-2-methyl-2-(E)-butenyl 4-diphosphate in the intracellular. isopentenyl-diphosphate:NAD(P)+ oxidoreductase (EC 1.17.1.2), encoded by ispH [MCA1815].
- H2O + NAD(+) + Isopentenyl diphosphate <-> H(+) + NADH(2-) + 1-hydroxy-2-methyl-2-(E)-butenyl 4-diphosphate in the intracellular. isopentenyl-diphosphate:NAD+ oxidoreductase (EC 1.17.1.2), encoded by ispH [MCA1815].
- H(+) + 4-CDP-2-C-methyl-D-erythritol 2-phosphate + ADP <-> 4-CDP-2-C-methyl-D-erythritol(2-) + ATP in the intracellular. ATP:4-(Cytidine 5'-diphospho)-2-C-methyl-D-erythritol 2-phosphotransferase (EC 2.7.1.148), encoded by ispE [MCA1055].
- 4-CDP-2-C-methyl-D-erythritol 2-phosphate <-> 2-C-methyl-D-erythritol 2,4-cyclic diphosphate(2-) + CMP in the intracellular. 2-Phospho-4-(cytidine 5'-diphospho)-2-C-methyl-D-erythritol CMP-lyase (cyclizing) (EC 4.6.1.12), encoded by ispF [MCA2518].
- Dimethylallyl diphosphate + Isopentenyl diphosphate <-> Geranyl diphosphate + diphosphate(3-) in the intracellular. GPPSYN-RXN (EC 2.5.1.1, 2.5.1.10, 2.5.1.29), encoded by ispA [MCA0818].
- Geranyl diphosphate + Isopentenyl diphosphate <-> diphosphate(3-) + Farnesyl diphosphate in the intracellular. Geranyl-diphosphate:isopentenyl-diphosphate geranyltrans-transferase (EC 2.5.1.1, 2.5.1.10, 2.5.1.29), encoded by ispA [MCA0818].
- Farnesyl diphosphate + 8 Isopentenyl diphosphate <-> 8 diphosphate(3-) + Undecaprenyl diphosphate in the intracellular. (2E,6E)-farnesyl-diphosphate:isopentenyl-diphosphate cistransferase (adding 8 isopentenyl units) (EC 2.5.1.31), encoded by MCA_RS02835 [MCA0571].
- Farnesyl diphosphate + 5 Isopentenyl diphosphate <-> 5 diphosphate(3-) + all-trans-Octaprenyl diphosphate in the intracellular. (2E,6E)-farnesyl-diphosphate:isopentenyl-diphosphate farnesyltranstransferase (adding 5 isopentenyl units) (EC 2.5.1.90), encoded by MCA_RS14690 [MCA2996].
- H2O + S-Farnesyl protein <-> a peptide + Protein C-terminal S-farnesyl-L-cysteine in the intracellular. CAAX protease (EC 3.4.22.-, 3.4.24.84), encoded by MCA_RS02660 [MCA0538].

Genes: dxs, ispC, ispD, ispE, ispF, ispG, ispH, ispA, MCA_RS02835, MCA_RS14690, MCA_RS02660